One subsystem of 164 (SBRG/bigg_models), a genome-scale metabolic model of an organism or community that the file does not name: 22 reactions and 23 genes.

1. 3-deoxy-D-arabino-heptulosonate 7-phosphate synthetase, EC 2.5.1.54
   Phosphoenolpyruvate + H2O + D-Erythrose 4-phosphate -> 2-Dehydro-3-deoxy-D-arabino-heptonate 7-phosphate + Phosphate  (cytosol)
   Genes: SFxv_2919 or SFxv_0606 or SFxv_1710

2. 3-dehydroquinate synthase, EC 4.2.3.4
   2-Dehydro-3-deoxy-D-arabino-heptonate 7-phosphate -> Phosphate + 3-Dehydroquinate  (cytosol)
   Genes: SFxv_3718

3. 3-dehydroquinate dehydratase, irreversible, EC 4.2.1.10
   3-Dehydroquinate -> H2O + 3-Dehydroshikimate  (cytosol)
   Genes: SFxv_1930

4. Shikimate dehydrogenase, EC 1.1.1.25, 1.1.1.282
   H+ + 3-Dehydroshikimate + NADPH <-> NADP+ + Shikimate  (cytosol)
   Genes: SFxv_1929 or SFxv_3628

5. Shikimate kinase, EC 2.7.1.71
   ATP + Shikimate -> H+ + ADP + Shikimate 5-phosphate  (cytosol)
   Genes: SFxv_3719 or SFxv_0364

6. 3-phosphoshikimate 1-carboxyvinyltransferase, EC 2.5.1.19
   Shikimate 5-phosphate + Phosphoenolpyruvate <-> 5-O-(1-Carboxyvinyl)-3-phosphoshikimate + Phosphate  (cytosol)
   Genes: SFxv_0978

7. Chorismate synthase, EC 4.2.3.5
   5-O-(1-Carboxyvinyl)-3-phosphoshikimate -> chorismate + Phosphate  (cytosol)
   Genes: SFxv_2650

8. Anthranilate synthase, EC 4.1.3.27
   L-Glutamine + chorismate -> H+ + Pyruvate + L-Glutamate + Anthranilate  (cytosol)
   Genes: SFxv_1438 and SFxv_1439

9. Anthranilate phosphoribosyltransferase, EC 2.4.2.18
   Anthranilate + 5-Phospho-alpha-D-ribose 1-diphosphate -> Diphosphate + N-(5-Phospho-D-ribosyl)anthranilate  (cytosol)
   Genes: SFxv_1438

10. Phosphoribosylanthranilate isomerase (irreversible), EC 5.3.1.24
   N-(5-Phospho-D-ribosyl)anthranilate -> 1-(2-Carboxyphenylamino)-1-deoxy-D-ribulose 5-phosphate  (cytosol)
   Genes: SFxv_1437

11. Indole-3-glycerol-phosphate synthase, EC 4.1.1.48
   H+ + 1-(2-Carboxyphenylamino)-1-deoxy-D-ribulose 5-phosphate -> C'-(3-Indolyl)-glycerol 3-phosphate + H2O + CO2  (cytosol)
   Genes: SFxv_1437

12. Tryptophan synthase (indoleglycerol phosphate), EC 4.2.1.20
   C'-(3-Indolyl)-glycerol 3-phosphate + L-Serine -> H2O + L-Tryptophan + Glyceraldehyde 3-phosphate  (cytosol)
   Genes: SFxv_1435 and SFxv_1436

13. Tryptophanase (L-tryptophan), EC 4.1.99.1
   L-Tryptophan + H2O <-> Indole + Ammonium + Pyruvate  (cytosol)
   Genes: SFxv_4081

14. Tryptophan synthase (indole), EC 4.2.1.122, 4.2.1.20
   Indole + L-Serine -> H2O + L-Tryptophan  (cytosol)
   Genes: SFxv_1435 and SFxv_1436

15. Tryptophan synthase (indoleglycerol phosphate), EC 4.1.2.8, 4.2.1.20
   C'-(3-Indolyl)-glycerol 3-phosphate -> Glyceraldehyde 3-phosphate + Indole  (cytosol)
   Genes: SFxv_1435 and SFxv_1436

16. Phenylalanine transaminase, EC 2.6.1.1, 2.6.1.5, 2.6.1.57
   L-Phenylalanine + 2-Oxoglutarate <-> L-Glutamate + Phenylpyruvate  (cytosol)
   Genes: SFxv_4527 or SFxv_1000 or SFxv_4191

17. Tyrosine transaminase, EC 2.6.1.1, 2.6.1.5, 2.6.1.57
   2-Oxoglutarate + L-Tyrosine <-> 3-(4-Hydroxyphenyl)pyruvate + L-Glutamate  (cytosol)
   Genes: SFxv_4527 or SFxv_1000

18. Chorismate mutase, EC 5.4.99.5
   chorismate -> Prephenate  (cytosol)
   Genes: SFxv_2917 or SFxv_2918

19. Prephenate dehydrogenase, EC 1.3.1.12
   NAD+ + Prephenate -> CO2 + NADH + 3-(4-Hydroxyphenyl)pyruvate  (cytosol)
   Genes: SFxv_2918

20. Prephenate dehydratase, EC 4.2.1.51, 4.2.1.91
   H+ + Prephenate -> Phenylpyruvate + CO2 + H2O  (cytosol)
   Genes: SFxv_2917

21. Quinate dehydrogenase, EC 1.1.1.24, 1.1.1.282
   NAD+ + Quinate <-> 2 H+ + 3-Dehydroquinate + NADH  (cytosol)
   Genes: SFxv_1929

22. Phospho-L-tyrosine phosphatase (periplasmic)
   Phosphotyrosine + H2O -> Phosphate + L-Tyrosine  (periplasm)
   Genes: SFxv_4525

Genes: SFxv_1438, SFxv_1439, SFxv_2917, SFxv_2918, SFxv_2650, SFxv_2919, SFxv_0606, SFxv_1710, SFxv_3718, SFxv_1930, SFxv_1437, SFxv_4527, SFxv_1000, SFxv_4191, SFxv_0978, SFxv_1929, SFxv_3628, SFxv_3719, SFxv_0364, SFxv_4081, SFxv_1435, SFxv_1436, SFxv_4525

Subsystem: Tyrosine, Tryptophan, and Phenylalanine Metabolism